bg11-EX_photon_e:95.61-wt_39Context_Model (extrevaro/e-merlin): Histidine metabolism
Organism: an organism or community that the file does not name
10 reactions and 12 genes.
The model file names no subsystems; reactions are grouped by the subsystem or pathway that their identifiers have in BiGG, VMH, KEGG or MetaCyc, so a group may be only a fragment of its pathway.

1. Phosphoribosylpyrophosphate synthetase, EC 2.7.6.1
   ATP C10H12N5O13P3 + Alpha-D-Ribose 5-phosphate <=> H+ + 5-Phospho-alpha-D-ribose 1-diphosphate + AMP C10H12N5O7P  (cytosol)
   Genes: SGL_RS15555

2. ATP phosphoribosyltransferase, EC 2.4.2.17
   ATP C10H12N5O13P3 + 5-Phospho-alpha-D-ribose 1-diphosphate => Diphosphate + 1-(5-Phosphoribosyl)-ATP  (cytosol)
   Genes: SGL_RS16845 and SGL_RS17420

3. Phosphoribosyl-ATP pyrophosphatase, EC 3.6.1.31
   H2O + 1-(5-Phosphoribosyl)-ATP => H+ + Diphosphate + 1-(5-Phosphoribosyl)-AMP  (cytosol)
   Genes: SGL_RS18375

4. Phosphoribosyl-AMP cyclohydrolase, EC 3.5.4.19
   H2O + 1-(5-Phosphoribosyl)-AMP => 1-(5-Phosphoribosyl)-5-[(5-phosphoribosylamino)methylideneamino]imidazole-4-carboxamide  (cytosol)
   Genes: SGL_RS18375

5. 1-(5-phosphoribosyl)-5-[(5-phosphoribosylamino)methylideneamino)imidazole-4-carboxamide isomerase, EC 5.3.1.16
   1-(5-Phosphoribosyl)-5-[(5-phosphoribosylamino)methylideneamino]imidazole-4-carboxamide => 5-[(5-phospho-1-deoxyribulos-1-ylamino)methylideneamino]-1-(5-phosphoribosyl)imidazole-4-carboxamide  (cytosol)
   Genes: SGL_RS17225

6. Imidazole-glycerol-3-phosphate synthase, EC 2.4.2.-, 4.1.3.-, 4.3.2.
   L-Glutamine + 5-[(5-phospho-1-deoxyribulos-1-ylamino)methylideneamino]-1-(5-phosphoribosyl)imidazole-4-carboxamide => H+ + 5-Amino-1-(5-Phospho-D-ribosyl)imidazole-4-carboxamide + L-Glutamate + D-erythro-1-(Imidazol-4-yl)glycerol 3-phosphate  (cytosol)
   Genes: SGL_RS10250 or SGL_RS15330

7. Imidazoleglycerol-phosphate dehydratase, EC 4.2.1.19
   D-erythro-1-(Imidazol-4-yl)glycerol 3-phosphate => H2O + 3-(Imidazol-4-yl)-2-oxopropyl phosphate  (cytosol)
   Genes: SGL_RS15395

8. Histidinol-phosphate transaminase, EC 2.6.1.9
   L-Glutamate + 3-(Imidazol-4-yl)-2-oxopropyl phosphate => 2-Oxoglutarate + L-Histidinol phosphate  (cytosol)
   Genes: SGL_RS08515

9. Histidinol-phosphatase, EC 3.1.3.15
   H2O + L-Histidinol phosphate => Phosphate + L-Histidinol  (cytosol)
   Genes: SGL_RS15280

10. Histidinol dehydrogenase, EC 1.1.1.23
   H2O + 2 NAD+ + L-Histidinol => 3 H+ + 2 NADH + L-Histidine  (cytosol)
   Genes: SGL_RS03870 or SGL_RS04465